One subsystem of AGORA2 Streptococcus oralis SK100, a genome-scale metabolic model of Streptococcus oralis SK100, version 2.01: 6 reactions and 8 genes.

- H2O + O-Phospho-4-hydroxy-L-threonine → 4-Hydroxy-L-threonine + phosphate in the cytosol. 4-Hydroxy-L-threonine synthase (EC 4.2.3.1), encoded by WP_000177135.1 or HMPREF1114_RS11185. MetaNetX MNXR239.
- D-Erythrose 4-phosphate + H2O + NAD+ ⇌ 4-Phospho-D-erythronate + 2 H+ + NADH in the cytosol. Erythrose 4-phosphate dehydrogenase (EC 1.2.1.72), encoded by 1095740.3.24.peg. MetaNetX MNXR1822.
- Glyceraldehyde 3-phosphate + L-glutamine + D-ribulose 5-phosphate(2-) → L-glutamate + 3 H2O + H+ + phosphate + Pyridoxal 5-phosphate in the cytosol. Pyridoxine biosynthesis glutamine amidotransferase (EC 2.4.2.-), encoded by HMPREF1114_RS08825 or HMPREF1114_RS08820. MetaNetX MNXR79873.
- ATP + Pyridoxamine → ADP + H+ + Pyridoxamine 5-phosphate in the cytosol. Pyridoxamine Kinase (EC 2.7.1.35), encoded by HMPREF1114_RS11390 or WP_000692414.1. Rhea 25107; KEGG R02493; MetaNetX MNXR103357.
- ATP + Pyridoxal → ADP + H+ + Pyridoxal 5-phosphate in the cytosol. Pyridoxal Kinase (EC 2.7.1.35), encoded by 1095740.3.1463_12.peg. Rhea 10227; KEGG R00174; MetaNetX MNXR103361.
- ATP + Pyridoxine → ADP + H+ + Pyridoxine 5-phosphate in the cytosol. Pyridoxine Kinase (EC 2.7.1.35), encoded by HMPREF1114_RS11390 or WP_000692414.1. Rhea 25111; KEGG R01909; MetaNetX MNXR103362.

Subsystem: Vitamin B6 metabolism